AGORA2 Escherichia coli DEC8C: Reactions with no subsystem
Organism: Escherichia coli DEC8C
39 reactions and 18 genes.

1. ATP synthase (four protons for one ATP), periplasmatic (ATPS4pp)
   ADP [cytosol] + 4 H+ [periplasm] + phosphate [cytosol] -> ATP [cytosol] + H2O [cytosol] + 3 H+ [cytosol]

2. cytochrome oxidase bd (ubiquinol-8: 2 protons), periplasmatic (CYTBDpp)
   2 H+ [cytosol] + 0.5 O2 [cytosol] + Ubiquinol-8 [cytosol] -> H2O [cytosol] + 2 H+ [periplasm] + Ubiquinone-8 [cytosol]

3. formate dehydrogenase (quinone-8: 2 protons), periplasmatic (FDH2pp)
   Formate [cytosol] + 3 H+ [cytosol] + Ubiquinone-8 [cytosol] -> CO2 [cytosol] + 2 H+ [periplasm] + Ubiquinol-8 [cytosol]

4. FMNH2-dependent monooxygenase (FDMO), EC 1.14.14.5
   Reduced FMN + Isethionic acid + O2 -> FMN + glycolaldehyde + H2O + H+ + Sulfite  (cytosol)
   Genes: ECDEC8C_RS06320 or WP_000055996.1

5. FMNH2-dependent monooxygenase (methanesulfonate) (FDMO2), EC 1.14.14.34, 1.14.14.5, 1.14.14.
   Reduced FMN + methanesulfonate + O2 -> formaldehyde + FMN + H2O + H+ + Sulfite  (cytosol)
   Genes: WP_000055996.1 or ECDEC8C_RS06320

6. FMNH2-dependent monooxygenase (ethanesulfonate) (FDMO3)
   ethanesulfonate + Reduced FMN + O2 -> Acetaldehyde + FMN + H2O + H+ + Sulfite  (cytosol)
   Genes: ECDEC8C_RS06320 or WP_000055996.1

7. FMNH2-dependent monooxygenase (butanesulfonate) (FDMO4), EC 1.14.14.5
   butanesulfonate + Reduced FMN + O2 -> Butanal + FMN + H2O + H+ + Sulfite  (cytosol)
   Genes: WP_000055996.1 or ECDEC8C_RS06320

8. FMN-dependent monooxygenase (hexanesulfonate) (FDMO5)
   Reduced FMN + hexanesulfonate + O2 -> FMN + H2O + H+ + hexanal + Sulfite  (cytosol)
   Genes: WP_000055996.1 or ECDEC8C_RS06320

9. FMNH2-dependent monooxygenase (sulfoacetate) (FDMO6)
   Reduced FMN + O2 + sulfoacetate -> FMN + glyoxylate + H2O + H+ + Sulfite  (cytosol)
   Genes: ECDEC8C_RS06320 or WP_000055996.1

10. Fe2 NAD oxidoreductase (FE2DH)
   2 Fe2+ + H+ + NAD+ <-> 2 Fe3+ + NADH  (cytosol)
   Genes: ECDEC8C_RS05670

11. bio1
   0.0030965 10-Formyltetrahydrofolate + 0.0030965 2-Demethylmenaquinone 8 + 0.0030965 5-Methyltetrahydrofolate + 0.0030965 acyl carrier protein + 0.025011 Peptidoglycan polymer (n subunits) + 0.0030965 Adenosylcobalamin + 0.42793 L-alanine + 0.0030965 S-Adenosyl-L-methionine + 0.2467 L-arginine + 0.20083 L-asparagine + 0.20083 L-aspartate + 40.1102 ATP + 0.0030965 calcium(2+) + 0.0030965 Chloride + 0.010648 cardiolipin (tetraoctadecanoyl, n-C18:0) + 0.010648 cardiolipin (14-methyl-hexadecanoyl, anteiso-C17) + 0.010648 cardiolipin (15-methyl-hexadecanoyl, iso-C17) + 0.0030965 CoA + 0.0030965 Co2+ + 0.025011 core oligosaccharide lipid A + 0.084104 CTP + 0.0030965 Cu2+ + 0.076147 L-cysteine + 0.015892 dATP + 0.016149 dCTP + 0.016149 dGTP + DNA replication + 0.02504 dTDP-L-rhamnose + 0.015892 dTTP + 0.0030965 FAD + 0.0030965 Fe2+ + 0.0030965 Fe3+ + 0.21909 L-glutamine + 0.21909 L-glutamate + 0.50987 Glycine + 0.0030965 Reduced glutathione + 0.13541 GTP + 35.5403 H2O + 0.079264 L-histidine + 0.2418 L-isoleucine + 0.0030965 potassium + 0.02504 KDO(2)-lipid IV(A) with laurate + 0.37539 L-leucine + 0.28544 L-lysine + 0.1278 L-methionine + 0.0030965 magnesium + 0.0030965 Mn2+ + 0.0030965 Menaquinone 8 + 0.0030965 NAD+ + 0.0030965 NADP+ + 0.010648 phosphatidylethanolamine (dioctadecanoyl, n-C18:0) + 0.010648 Phosphatidylethanolamine (14-methyl-hexadecanoyl, anteiso-C17) + 0.010648 Phosphatidylethanolamine (15-methyl-hexadecanoyl, iso-C17) + 0.010648 Phosphatidylglycerol (dioctadecanoyl, n-C18:0) + 0.010648 Phosphatidylglycerol (14-methyl-hexadecanoyl, anteiso-C17) + 0.010648 Phosphatidylglycerol (15-methyl-hexadecanoyl, iso-C17) + 0.15452 L-phenylalanine + 0.0030965 Protoheme + 0.18435 L-proline + Protein biosynthesis + 0.0030965 Putrescine + 0.0030965 Pyridoxal 5-phosphate + 0.0030965 Ubiquinone-8 + 0.0030965 Riboflavin + RNA transcription + 0.17946 L-serine + 0.0030965 Siroheme + 0.0030965 sulfate + 0.0030965 Spermidine + 0.0030965 5,6,7,8-Tetrahydrofolate + 0.0030965 Thiamine diphosphate + 0.21107 L-threonine + 0.047202 L-tryptophan + 0.12068 L-tyrosine + 0.025011 Undecaprenyl diphosphate + 0.090832 UTP + 0.35223 L-valine + 0.0030965 Zinc -> 0.025011 Peptidoglycan polymer (n-1 subunits) + 40 ADP + 0.0030965 apoprotein + Produced biomass + 0.0030965 Cobinamide + 0.0030965 5,6-Dimethylbenzimidazole + 40 H+ + 39.9969 phosphate + 0.4846 Diphosphate  (cytosol)

12. flavin reductase (NAD) (FLVRx), EC 1.5.1.36, 1.5.1.41
   H+ + NADH + Riboflavin -> NAD+ + Reduced riboflavin  (cytosol)
   Genes: ECDEC8C_RS03590

13. frdo (FRDO), EC 1.18.1.2
   Reduced ferredoxin + NADP+ -> Oxidized ferredoxin + H+ + NADPH  (cytosol)
   Genes: ECDEC8C_RS27680 or WP_001287005.1 or WP_000796320.1

14. hydrogen:ferredoxin oxidoreductase (HYD4), EC 1.12.7.2
   Reduced ferredoxin -> Oxidized ferredoxin + Hydrogen  (cytosol)

15. hydrogenase (ubiquinone-8: 2 protons), periplasmatic (HYD1pp)
   Hydrogen [cytosol] + 2 H+ [cytosol] + Ubiquinone-8 [cytosol] -> 2 H+ [periplasm] + Ubiquinol-8 [cytosol]

16. Hydrogenase (menaquinone8: 2 protons), periplasmatic (HYD2pp)
   Hydrogen [cytosol] + 2 H+ [cytosol] + Menaquinone 8 [cytosol] -> 2 H+ [periplasm] + Menaquinol 8 [cytosol]

17. Cytochrome oxidase, proton pump (Menaquinol), periplasmatic (CYOmqpp)
   4 H+ [cytosol] + Menaquinol 8 [cytosol] + 0.5 O2 [cytosol] -> H2O [cytosol] + 4 H+ [periplasm] + Menaquinone 8 [cytosol]

18. NADH dehydrogenase (menaquinone-8 & 0 protons) (NADH10), EC 1.6.5.3
   H+ + Menaquinone 8 + NADH -> Menaquinol 8 + NAD+  (cytosol)
   Genes: ECDEC8C_RS08795 or WP_000211045.1

19. cytochrome oxidase bd (menaquinol-8: 2 protons), periplasmatic (CYTBD2pp)
   2 H+ [cytosol] + Menaquinol 8 [cytosol] + 0.5 O2 [cytosol] -> H2O [cytosol] + 2 H+ [periplasm] + Menaquinone 8 [cytosol]

20. Dimethyl sulfoxide reductase (Menaquinol 8) (DMSOR1), EC 1.8.5.3
   Dimethyl sulfoxide + Menaquinol 8 -> Dimethyl sulfide + H2O + Menaquinone 8  (cytosol)
   Genes: ECDEC8C_RS06115 and ECDEC8C_RS06105 and ECDEC8C_RS06110

21. Dimethyl sulfoxide reductase (Menaquinol), periplasmatic (DMSORmqpp)
   Dimethyl sulfoxide [periplasm] + Menaquinol 8 [cytosol] -> Dimethyl sulfide [periplasm] + H2O [periplasm] + Menaquinone 8 [cytosol]

22. Ammonia-forming cytochrome c nitrite reductase, periplasmic (Menaquinol), periplasmatic (NO2rPmqpp)
   2 H+ [periplasm] + 3 Menaquinol 8 [cytosol] + Nitrite [periplasm] -> 2 H2O [periplasm] + 3 Menaquinone 8 [cytosol] + Ammonium [periplasm]

23. Nitrate reductase (Menaquinol-8), periplasmatic (NO3R2pp)
   2 H+ [cytosol] + Menaquinol 8 [cytosol] + Nitrate [cytosol] -> H2O [cytosol] + 2 H+ [periplasm] + Menaquinone 8 [cytosol] + Nitrite [cytosol]

24. Cytochrome c nitrite reductase (NTRIR5), EC 1.7.2.2
   6 Ferricytochrome c + 2 H2O + Ammonium <-> 6 Ferrocytochrome C + 8 H+ + Nitrite  (cytosol)
   Genes: ECDEC8C_RS28685

25. Respiratory nitrate reductase, periplasmic (Menaquinol), periplasmatic (NO3rPmqpp)
   Menaquinol 8 [cytosol] + Nitrate [periplasm] -> H2O [periplasm] + Menaquinone 8 [cytosol] + Nitrite [periplasm]

26. Ammonia-forming cytochrome c nitrite reductase, periplasmic (Ubiquinol), periplasmatic (NO2rPuqpp)
   2 H+ [periplasm] + Nitrite [periplasm] + 3 Ubiquinol-8 [cytosol] -> 2 H2O [periplasm] + Ammonium [periplasm] + 3 Ubiquinone-8 [cytosol]

27. Trimethylamine N-oxide reductase (menaquinol 8) (TMAOR1), EC 1.6.6.9
   H+ + Menaquinol 8 + Trimethylamine N-oxide -> H2O + Menaquinone 8 + trimethylamine  (cytosol)
   Genes: ECDEC8C_RS06105 and ECDEC8C_RS06110 and ECDEC8C_RS06115

28. Trimethylamine N-oxide reductase menaquinol 8 (extracellular) irreversible, periplasmatic (TMAOR1epp)
   H+ [periplasm] + Menaquinol 8 [cytosol] + Trimethylamine N-oxide [periplasm] -> H2O [periplasm] + Menaquinone 8 [cytosol] + trimethylamine [periplasm]

29. Trimethylamine N-oxide reductase demethylmenaquinol 8 (extracellular), periplasmatic (TMAOR2epp)
   2-Demethylmenaquinol 8 [cytosol] + H+ [periplasm] + Trimethylamine N-oxide [periplasm] <-> 2-Demethylmenaquinone 8 [cytosol] + H2O [periplasm] + trimethylamine [periplasm]

30. Hydrogenase (Demethylmenaquinone-8: 2 protons) (HYD3), EC 1.12.99.6
   2-Demethylmenaquinone 8 + Hydrogen -> 2-Demethylmenaquinol 8  (cytosol)
   Genes: (ECDEC8C_RS22555 or ECDEC8C_RS06815) and (ECDEC8C_RS06820 or ECDEC8C_RS22540)

31. Dimethyl sulfoxide reductase (Demethylmenaquinol 8) (DMSOR2), EC 1.8.5.3
   2-Demethylmenaquinol 8 + Dimethyl sulfoxide -> 2-Demethylmenaquinone 8 + Dimethyl sulfide + H2O  (cytosol)
   Genes: ECDEC8C_RS06115 and ECDEC8C_RS06110 and ECDEC8C_RS06105

32. NADH dehydrogenase (demethylmenaquinone-8 & 0 protons) (NADH9), EC 1.6.5.3
   2-Demethylmenaquinone 8 + H+ + NADH -> 2-Demethylmenaquinol 8 + NAD+  (cytosol)
   Genes: ECDEC8C_RS08795 or WP_000211045.1

33. Dimethyl sulfoxide reductase (2-demethylmenaquinone), periplasmatic (DMSORdmqpp)
   2-Demethylmenaquinol 8 [cytosol] + Dimethyl sulfoxide [periplasm] -> 2-Demethylmenaquinone 8 [cytosol] + Dimethyl sulfide [periplasm] + H2O [periplasm]

34. Trimethylamine N-oxide reductase (demethylmenaquinol 8) (TMAOR2), EC 1.6.6.9
   2-Demethylmenaquinol 8 + H+ + Trimethylamine N-oxide -> 2-Demethylmenaquinone 8 + H2O + trimethylamine  (cytosol)
   Genes: ECDEC8C_RS06115 and ECDEC8C_RS06105 and ECDEC8C_RS06110

35. NADH dehydrogenase (ubiquinone-8 ) (NADH5), EC 1.6.5.3
   H+ + NADH + Ubiquinone-8 -> NAD+ + Ubiquinol-8  (cytosol)
   Genes: WP_000211045.1 or ECDEC8C_RS08795

36. NADH dehydrogenase (ubiquinone-8 & 3.5 protons), periplasmatic (NADH6pp)
   4.5 H+ [cytosol] + NADH [cytosol] + Ubiquinone-8 [cytosol] -> 3.5 H+ [periplasm] + NAD+ [cytosol] + Ubiquinol-8 [cytosol]

37. Nitrate reductase (Ubiquinol-8), periplasmatic (NO3R1pp)
   2 H+ [cytosol] + Nitrate [cytosol] + Ubiquinol-8 [cytosol] -> H2O [cytosol] + 2 H+ [periplasm] + Nitrite [cytosol] + Ubiquinone-8 [cytosol]

38. Respiratory nitrate reductase, periplasmic (Ubiquinol), periplasmatic (NO3rPuqpp)
   Nitrate [periplasm] + Ubiquinol-8 [cytosol] -> H2O [periplasm] + Nitrite [periplasm] + Ubiquinone-8 [cytosol]

39. sn-glycerol 3-phosphate:quinone oxidoreductase (SNG3PQOR)
   Glycerol 3-phosphate + Chinone <-> Dihydroxyacetone phosphate + Hydroquinone  (cytosol)
   Genes: WP_000448139.1